Cardiolipin Biosynthesis CL(16:1(9Z)/18:0/22:5(7Z,10Z,13Z,16Z,19Z)/18:0) (SMP0093101, PW094122)

Organism: Rattus norvegicus
Category: Metabolite Pathway / Metabolic

Description
Cardiolipin (CL) is an important component of the inner mitochondrial membrane where it constitutes about 20% of the total lipid composition. It is essential for the optimal function of numerous enzymes that are involved in mitochondrial energy metabolism (Wikipedia). Cardiolipin biosynthesis occurs mainly in the mitochondria, but there also exists an alternative synthesis route for CDP-diacylglycerol that takes place in the endoplasmic reticulum. This second route may supplement this pathway. All membrane-localized enzymes are coloured dark green in the image. First, dihydroxyacetone phosphate (or glycerone phosphate) from glycolysis is used by the cytosolic enzyme glycerol-3-phosphate dehydrogenase [NAD(+)] to synthesize sn-glycerol 3-phosphate. Second, the mitochondrial outer membrane enzyme glycerol-3-phosphate acyltransferase esterifies an acyl-group to the sn-1 position of sn-glycerol 3-phosphate to form 1-acyl-sn-glycerol 3-phosphate (lysophosphatidic acid or LPA). Third, the enzyme 1-acyl-sn-glycerol-3-phosphate acyltransferase converts LPA into phosphatidic acid (PA or 1,2-diacyl-sn-glycerol 3-phosphate) by esterifying an acyl-group to the sn-2 position of the glycerol backbone. PA is then transferred to the inner mitochondrial membrane to continue cardiolipin synthesis. Fourth, magnesium-dependent phosphatidate cytidylyltransferase catalyzes the conversion of PA into CDP-diacylglycerol. Fifth, CDP-diacylglycerol--glycerol-3-phosphate 3-phosphatidyltransferase synthesizes phosphatidylglycerophosphate (PGP). Sixth, phosphatidylglycerophosphatase and protein-tyrosine phosphatase dephosphorylates PGP to form phosphatidylglycerol (PG). Last, cardiolipin synthase catalyzes the synthesis of cardiolipin by transferring a phosphatidyl group from a second CDP-diacylglycerol to PG. It requires a divalent metal cation cofactor.

Proteins
Phosphatidate cytidylyltransferase (Cds2, G3V8W2); Phosphatidylglycerophosphatase and protein-tyrosine phosphatase 1 (Ptpmt1, G3V7B6); CDP-diacylglycerol--glycerol-3-phosphate 3-phosphatidyltransferase (Pgs1, D4A5W8); Cardiolipin synthase (CMP-forming) (Crls1, Q5U2V5); Glycerol-3-phosphate dehydrogenase [NAD(+)] (Gpd1l, D3ZAP9); Glycerol-3-phosphate acyltransferase 2, mitochondrial (Gpat2, D3ZI76); 1-acylglycerol-3-phosphate O-acyltransferase 1

Metabolites
CDP-DG(16:1(9Z)/18:0); CDP-DG(22:5(7Z,10Z,13Z,16Z,19Z)/18:0); CL(16:1(9Z)/18:0/22:5(7Z,10Z,13Z,16Z,19Z)/18:0); Coenzyme A; Cytidine monophosphate; Cytidine triphosphate; Dihydroxyacetone phosphate; Glycerol 3-phosphate; Hydrogen Ion; LPA(16:1(9Z)/0:0); NAD; NADH; PA(16:1(9Z)/18:0); PG(16:1(9Z)/18:0); PGP(16:1(9Z)/18:0); Palmitoleyl-CoA; Phosphate; Pyrophosphate; Stearoyl-CoA; Water

Reactions
1. NADH + Dihydroxyacetone phosphate + Hydrogen Ion => NAD + Glycerol 3-phosphate; catalysed by Glycerol-3-phosphate dehydrogenase [NAD(+)], cytoplasmic (Gpd1l)
2. Palmitoleyl-CoA + Glycerol 3-phosphate => Coenzyme A + LPA(16:1(9Z)/0:0); catalysed by Glycerol-3-phosphate acyltransferase 2, mitochondrial (Gpat2)
3. Stearoyl-CoA + LPA(16:1(9Z)/0:0) => Coenzyme A + PA(16:1(9Z)/18:0); catalysed by 1-acylglycerol-3-phosphate O-acyltransferase 1
4. Transport: PA(16:1(9Z)/18:0) [Mitochondrial Outer Membrane] => PA(16:1(9Z)/18:0) [Mitochondrial Inner Membrane]
5. PA(16:1(9Z)/18:0) + Cytidine triphosphate => Pyrophosphate + CDP-DG(16:1(9Z)/18:0); catalysed by Phosphatidate cytidylyltransferase (Cds2); EC 2.7.7.41
6. CDP-DG(16:1(9Z)/18:0) + Glycerol 3-phosphate => PGP(16:1(9Z)/18:0) + Cytidine monophosphate; catalysed by CDP-diacylglycerol--glycerol-3-phosphate 3-phosphatidyltransferase (Pgs1); EC 2.7.8.5
7. PGP(16:1(9Z)/18:0) + Water => PG(16:1(9Z)/18:0) + Phosphate; catalysed by Phosphatidylglycerophosphatase and protein-tyrosine phosphatase 1 (Ptpmt1)
8. CDP-DG(22:5(7Z,10Z,13Z,16Z,19Z)/18:0) + PG(16:1(9Z)/18:0) => Cytidine monophosphate + CL(16:1(9Z)/18:0/22:5(7Z,10Z,13Z,16Z,19Z)/18:0); catalysed by Cardiolipin synthase (CMP-forming) (Crls1)

Linked pathways
Glycolysis via Dihydroxyacetone phosphate

References
PMID 15057822, PMID 22673903, PMID 15489334, PMID 15632090